Pentose and glucuronate interconversions in an organism or community that the file does not name
Subsystem of iCHO3K_cho_prod_generic_unblocked (LewisLabUCSD/iCHO3K), a genome-scale metabolic model of an organism or community that the file does not name. It holds 10 reactions and 9 genes.
The model file names no subsystems; reactions are grouped by the subsystem or pathway that their identifiers have in BiGG, VMH, KEGG or MetaCyc, so a group may be only a fragment of its pathway.

1. D-Xylose:NADP+ 1-Oxidoreductase, EC 1.1.1.179
   NADP+ + aldehydo-d-xylose => d-xylonolactone + H+ + NADPH  (cytosol)
   Genes: 100753544

2. arabinose reductase, EC 1.1.1.2, 1.1.1.21
   l-arabinose + H+ + NADPH => l arabinitol c5h12o5 + NADP+  (cytosol)
   Genes: 100689318 or 100751272 or 100757262 or 100758120

3. L-arabinitol 4-dehydrogenase, EC 1.1.1.12
   l arabinitol c5h12o5 + NAD+ <=> H+ + NADH + l-xylulose  (cytosol)

4. xylulose reductase, EC 1.1.1.10
   H+ + NADPH + l-xylulose <=> NADP+ + xylitol c5h12o5  (cytosol)
   Genes: 100769825

5. L-gulonate 3-dehydrogenase, EC 1.1.1.45
   l-gulonate + NAD+ <=> 3-dehydro-l-gulonate + H+ + NADH  (cytosol)
   Genes: 100763866

6. dehydro-L-gulonate decarboxylase, EC 4.1.1.34
   3-dehydro-l-gulonate + H+ => co2 + l-xylulose  (cytosol)

7. gulonate dehydrogenase, endoplasmic reticulum, EC 1.1.1.19, 1.1.1.2
   d-glucuronate + H+ + NADPH <=> l-gulonate + NADP+  (endoplasmic reticulum)
   Genes: 100689106

8. UDPglucuronate uridine-monophosphohydrolase
   h2o + udp-d-glucuronate => d-glucuronate 1-phosphate + 2 H+ + ump c9h11n2o9p  (cytosol)
   Genes: 100770798

9. Glucuronate 1-phosphate phosphatase
   d-glucuronate 1-phosphate + h2o => d-glucuronate + phosphate  (cytosol)

10. UDPglucuronate uridine-diphosphohydrolase, EC 2.4.1.17, 3.2.1
   h2o + udp-d-glucuronate => d-glucuronate + H+ + udp c9h11n2o12p2  (cytosol)

Genes: 100753544, 100689318, 100751272, 100757262, 100758120, 100763866, 100689106, 100770798, 100769825